Arginine and proline metabolism in Aliivibrio salmonicida
Subsystem of Aliivibrio_salmonicida_A_NWS_MAG_00012_testmultiplegenomes (TheMEMOLab/SalmonMicrobialGenomeAtlas_SMGA), a genome-scale metabolic model of Aliivibrio salmonicida. It holds 25 reactions and 25 genes.
The model file names no subsystems; reactions are grouped by the subsystem or pathway that their identifiers have in BiGG, VMH, KEGG or MetaCyc, so a group may be only a fragment of its pathway.

- H2O + 3 H+ + Allophanate → 2 CO2 + 2 Ammonium in the cytosol. urea 1 carboxylate amidohydrolase (EC 3.5.1.54), encoded by Aliivibrio_salmonicida_A_NWS_MAG_00012__testmultiplegenomes.RAST.CDS.1055 and Aliivibrio_salmonicida_A_NWS_MAG_00012__testmultiplegenomes.RAST.CDS.1056.
- H2O + L-Arginine → Ammonium + L-Citrulline in the cytosol. L Arginine iminohydrolase (EC 3.5.3.6), encoded by Aliivibrio_salmonicida_A_NWS_MAG_00012__testmultiplegenomes.RAST.CDS.53.
- H2O + Naccitr_L ⇌ Acetate + L-Citrulline in the cytosol. N acetyl L citrulline amidohydrolase (EC 3.5.1.16), encoded by Aliivibrio_salmonicida_A_NWS_MAG_00012__testmultiplegenomes.RAST.CDS.1834.
- H2O + N2-Acetyl-L-ornithine ⇌ Acetate + Ornithine in the cytosol. N2 Acetyl L ornithine amidohydrolase (EC 3.5.1.14, 3.5.1.16), encoded by Aliivibrio_salmonicida_A_NWS_MAG_00012__testmultiplegenomes.RAST.CDS.1834.
- H+ + Ornithine → CO2 + Putrescine in the cytosol. L ornithine carboxy lyase putrescine forming (EC 4.1.1.17), encoded by Aliivibrio_salmonicida_A_NWS_MAG_00012__testmultiplegenomes.RAST.CDS.2450.
- H+ + Nicotinamide adenine dinucleotide phosphate - reduced + Putrescine + L-Aspartate 4-semialdehyde ⇌ H2O + Nicotinamide adenine dinucleotide phosphate + Carboxyspermidine in the cytosol. carboxyspermidine NADP plus oxidoreductase (EC 1.5.1.-, 1.5.1.43), encoded by Aliivibrio_salmonicida_A_NWS_MAG_00012__testmultiplegenomes.RAST.CDS.1247.
- H+ + Carboxyspermidine → CO2 + Spermidine in the cytosol. carboxyspermidine carboxy lyase spermidine forming (EC 4.1.1.-, 4.1.1.96), encoded by Aliivibrio_salmonicida_A_NWS_MAG_00012__testmultiplegenomes.RAST.CDS.1248.
- Carbamoyl phosphate + Ornithine → H+ + Phosphate + L-Citrulline in the cytosol. Carbamoyl phosphate L ornithine carbamoyltransferase (EC 2.1.3.3), encoded by Aliivibrio_salmonicida_A_NWS_MAG_00012__testmultiplegenomes.RAST.CDS.52.
- Succinyl-CoA + L-Arginine → H+ + Coenzyme A + N2-Succinyl-L-arginine in the cytosol. succinyl CoA L arginine N2 succinyltransferase (EC 2.3.1.109), encoded by Aliivibrio_salmonicida_A_NWS_MAG_00012__testmultiplegenomes.RAST.CDS.76.
- 2 H2O + 2 H+ + N2-Succinyl-L-arginine → CO2 + 2 Ammonium + N2-Succinyl-L-ornithine in the cytosol. N2 succinyl L arginine iminohydrolase decarboxylating (EC 2.6.1.69, 3.5.3.23), encoded by Aliivibrio_salmonicida_A_NWS_MAG_00012__testmultiplegenomes.RAST.CDS.730.
- 2-Oxoglutarate + N2-Succinyl-L-ornithine ⇌ L-Glutamate + N2-Succinyl-L-glutamate 5-semialdehyde in the cytosol. N2 succinyl L ornithine 2 oxoglutarate 5 aminotransferase (EC 2.6.1.13, 2.6.1.81), encoded by Aliivibrio_salmonicida_A_NWS_MAG_00012__testmultiplegenomes.RAST.CDS.75.
- ATP + L-Glutamate → ADP + L-Glutamate 5-phosphate in the cytosol. ATP L glutamate 5 phosphotransferase (EC 2.7.2.11), encoded by Aliivibrio_salmonicida_A_NWS_MAG_00012__testmultiplegenomes.RAST.CDS.1849.
- H+ + Nicotinamide adenine dinucleotide phosphate - reduced + L-Glutamate 5-phosphate → Phosphate + Nicotinamide adenine dinucleotide phosphate + L-Glutamate 5-semialdehyde in the cytosol. L glutamate 5 semialdehyde NADP plus 5 oxidoreductase phosphorylating (EC 1.2.1.41), encoded by Aliivibrio_salmonicida_A_NWS_MAG_00012__testmultiplegenomes.RAST.CDS.1848.
- H2O + Nicotinamide adenine dinucleotide + L-Glutamate 5-semialdehyde → 2 H+ + Nicotinamide adenine dinucleotide - reduced + L-Glutamate in the cytosol. L Glutamate 5 semialdehyde NAD plus oxidoreductase (EC 1.2.1.88, 1.5.1.12), encoded by Aliivibrio_salmonicida_A_NWS_MAG_00012__testmultiplegenomes.RAST.CDS.448.
- L-Glutamate + Acetyl-CoA → H+ + Coenzyme A + N-Acetyl-L-glutamate in the cytosol. acetyl CoA L glutamate N acetyltransferase (EC 2.3.1.1), encoded by (Aliivibrio_salmonicida_A_NWS_MAG_00012__testmultiplegenomes.RAST.CDS.2335 or Aliivibrio_salmonicida_A_NWS_MAG_00012__testmultiplegenomes.RAST.CDS.1830) or (Aliivibrio_salmonicida_A_NWS_MAG_00012__testmultiplegenomes.RAST.CDS.1722 or Aliivibrio_salmonicida_A_NWS_MAG_00012__testmultiplegenomes.RAST.CDS.2930 or Aliivibrio_salmonicida_A_NWS_MAG_00012__testmultiplegenomes.RAST.CDS.1726).
- ATP + N-Acetyl-L-glutamate ⇌ ADP + N-Acetyl-L-glutamyl 5-phosphate in the cytosol. ATP N acetyl L glutamate 5 phosphotransferase (EC 2.7.2.8), encoded by Aliivibrio_salmonicida_A_NWS_MAG_00012__testmultiplegenomes.RAST.CDS.1832.
- H+ + Nicotinamide adenine dinucleotide phosphate - reduced + N-Acetyl-L-glutamyl 5-phosphate → Phosphate + Nicotinamide adenine dinucleotide phosphate + N-Acetyl-L-glutamate 5-semialdehyde in the cytosol. N acetyl L glutamate 5 semialdehyde NADP plus 5 oxidoreductase phosphrylating (EC 1.2.1.38), encoded by Aliivibrio_salmonicida_A_NWS_MAG_00012__testmultiplegenomes.RAST.CDS.1833.
- L-Glutamate 5-semialdehyde → H2O + H+ + 1-Pyrroline-5-carboxylate in the cytosol. R03314, encoded by unknown gene.
- Nicotinamide adenine dinucleotide + L-Proline ⇌ 2 H+ + Nicotinamide adenine dinucleotide - reduced + 1-Pyrroline-5-carboxylate in the cytosol. L Proline NAD plus 5 oxidoreductase (EC 1.5.1.2), encoded by Aliivibrio_salmonicida_A_NWS_MAG_00012__testmultiplegenomes.RAST.CDS.1181.
- Nicotinamide adenine dinucleotide phosphate + L-Proline ⇌ 2 H+ + Nicotinamide adenine dinucleotide phosphate - reduced + 1-Pyrroline-5-carboxylate in the cytosol. L Proline NADP plus 5 oxidoreductase (EC 1.5.1.2), encoded by Aliivibrio_salmonicida_A_NWS_MAG_00012__testmultiplegenomes.RAST.CDS.1181.
- Flavin adenine dinucleotide oxidized + L-Proline ⇌ Flavin adenine dinucleotide reduced + 1-Pyrroline-5-carboxylate in the cytosol. Proline dehydrogenase (EC 1.5.99.8), encoded by Aliivibrio_salmonicida_A_NWS_MAG_00012__testmultiplegenomes.RAST.CDS.448.
- H2O + Nicotinamide adenine dinucleotide + N2-Succinyl-L-glutamate 5-semialdehyde → 2 H+ + Nicotinamide adenine dinucleotide - reduced + N2-Succinyl-L-glutamate in the cytosol. N succinyl L glutamate 5 semialdehyde NAD plus oxidoreductase (EC 1.2.1.-, 1.2.1.71), encoded by Aliivibrio_salmonicida_A_NWS_MAG_00012__testmultiplegenomes.RAST.CDS.77.
- H2O + Nicotinamide adenine dinucleotide phosphate + 4-Aminobutanal → 2 H+ + Nicotinamide adenine dinucleotide phosphate - reduced + 4-Aminobutanoate in the cytosol. 4 Aminobutyraldehyde NAD plus oxidoreductase (EC 1.2.1.3), encoded by Aliivibrio_salmonicida_A_NWS_MAG_00012__testmultiplegenomes.RAST.CDS.864.
- H2O + Nicotinamide adenine dinucleotide + 4-Aminobutanal → 2 H+ + Nicotinamide adenine dinucleotide - reduced + 4-Aminobutanoate in the cytosol. 4 aminobutanal NAD plus 1 oxidoreductase (EC 1.2.1.-, 1.2.1.19, 1.2.1.3), encoded by Aliivibrio_salmonicida_A_NWS_MAG_00012__testmultiplegenomes.RAST.CDS.864.
- H2O + H+ + Creatinine ⇌ Ammonium + methhydntn in the cytosol. Creatinine iminohydrolase (EC 3.5.4.1, 3.5.4.21), encoded by Aliivibrio_salmonicida_A_NWS_MAG_00012__testmultiplegenomes.RAST.CDS.2023.